1719.86 (emmamglass/Bacterial_Pathogens_GENRE_Database): Amino sugar and nucleotide sugar metabolism
Organism: Corynebacterium pseudotuberculosis
17 reactions and 13 genes.
The model file names no subsystems; reactions are grouped by the subsystem or pathway that their identifiers have in BiGG, VMH, KEGG or MetaCyc, so a group may be only a fragment of its pathway.
Identifiers like cpl:Cp3995_0257 are KEGG genes, often of other species, which seem to stand in for this genome's matching genes.

1. UDP-N-acetylmuramate:NADP+ oxidoreductase, EC 1.1.1.158, 1.3.1.98
   NADP + UDP-MurNAc <=> UDP-N-acetylglucosamine enolpyruvate + NADPH + H+  (cytosol)
   Genes: cpl:Cp3995_0257

2. UDP-N-acetylmuramate:NADP+ oxidoreductase, EC 1.1.1.158, 1.3.1.98
   UDP-MurNAc + NAD <=> NADH + H+ + UDP-N-acetylglucosamine enolpyruvate  (cytosol)
   Genes: cpl:Cp3995_0257

3. CDP-4-dehydro-3,6-dideoxy-D-glucose:NAD+ 3-oxydoreductase, EC 1.17.1.1
   CDP-4-dehydro-3,6-dideoxy-D-glucose + H2O + NAD <=> CDP-4-dehydro-6-deoxy-D-glucose + NADH + H+  (cytosol)
   Genes: afr:AFE_0860

4. CDP-4-dehydro-3,6-dideoxy-D-glucose:NADP+ 3-oxydoreductase, EC 1.17.1.1
   H2O + NADP + CDP-4-dehydro-3,6-dideoxy-D-glucose <=> NADPH + H+ + CDP-4-dehydro-6-deoxy-D-glucose  (cytosol)
   Genes: afr:AFE_0860

5. chitobiose N-acetylglucosaminohydrolase, EC 3.2.1.52
   Chitobiose + H2O <=> 2 N-Acetyl-beta-D-glucosamine  (cytosol)
   Genes: efa:EF0114 or cpl:Cp3995_1989

6. Protein-N(pai)-phosphohistidine:sugar N(pai)-phosphotransferase, EC 2.7.1.69
   N-Acetyl-beta-D-glucosamine + Protein N-pros-phosphohistidine <=> N-Acetyl-D-glucosamine 6-phosphate + Protein histidine  (cytosol)
   Genes: cpk:CP1002_00640

7. N-Acetyl-D-glucosamine-6-phosphate amidohydrolase, EC 3.5.1.25
   N-Acetyl-D-glucosamine 6-phosphate + H2O <=> Acetate + D-Glucosamine phosphate  (cytosol)
   Genes: cpp:CpP54B96_2094

8. Phosphoglucosamine Mutase, EC 5.4.2.10
   D-Glucosamine phosphate <=> D-Glucosamine1-phosphate  (cytosol)
   Genes: cpl:Cp3995_0411

9. Glucosamine-1-Phosphate N-Acetyltransferase, EC 2.3.1.157
   D-Glucosamine1-phosphate + Acetyl-CoA => CoA + H+ + N-Acetyl-D-glucosamine1-phosphate  (cytosol)
   Genes: cpp:CpP54B96_0716

10. Udp-N-Acetylglucosamine Diphosphorylase, EC 2.7.7.23
   UTP + N-Acetyl-D-glucosamine1-phosphate <=> UDP-N-acetylglucosamine + PPi  (cytosol)
   Genes: cpp:CpP54B96_0716

11. Phosphoenolpyruvate:Udp-N-Acetyl-D-Glucosamine 1-Carboxyvinyl-Transferase, EC 2.5.1.7
   UDP-N-acetylglucosamine + Phosphoenolpyruvate => UDP-N-acetylglucosamine enolpyruvate + Phosphate  (cytosol)
   Genes: cpl:Cp3995_1743

12. UDP-N-acetyl-D-glucosamine 2-epimerase, EC 5.1.3.14
   UDP-N-acetylglucosamine <=> UDP-N-acetyl-D-mannosamine  (cytosol)

13. D-Glucosamine-6-Phosphate Aminohydrolase (Ketol Isomerizing), EC 3.5.99.6
   H2O + D-Glucosamine phosphate <=> 6-O-phosphonato-beta-D-fructofuranose + NH3  (cytosol)
   Genes: cpl:Cp3995_2125

14. N-Acetyl-D-glucosamine 6-phosphate 2-epimerase, EC 5.1.3.9
   N-Acetyl-D-glucosamine 6-phosphate <=> N-Acetylmannosamine 6-phosphate  (cytosol)
   Genes: cpl:Cp3995_2127

15. Protein-N(pai)-phosphohistidine:sugar N(pai)-phosphotransferase, EC 2.7.1.69
   N-Acetylmuramate + Protein N-pros-phosphohistidine <=> 2-acetamido-3-O-[(1R)-1-carboxylatoethyl]-2-deoxy-6-O-phosphonato-beta-D-glucopyranose + Protein histidine  (cytosol)
   Genes: cpk:CP1002_00645

16. [1,4-(N-Acetyl-beta-D-glucosaminyl)]n glycanohydrolase, EC 3.2.1.14
   H2O <=> N-Acetyl-D-glucosaminide  (cytosol)
   Genes: roc:HF520_08005

17. [1,4-(N-Acetyl-beta-D-glucosaminyl)]n glycanohydrolase, EC 3.2.1.14
   H2O => N-Acetyl-beta-D-glucosamine  (cytosol)
   Genes: roc:HF520_08005

Genes: cpp:CpP54B96_0716, cpl:Cp3995_0411, cpp:CpP54B96_2094, cpl:Cp3995_0257, afr:AFE_0860, cpl:Cp3995_2125, efa:EF0114, cpl:Cp3995_1989, roc:HF520_08005, cpl:Cp3995_1743, cpk:CP1002_00640, cpk:CP1002_00645, cpl:Cp3995_2127